AGORA2 Salmonella enterica subsp enterica serovar Agona str 55 U 08: Squalene and cholesterol synthesis
Organism: Salmonella enterica subsp enterica serovar Agona str 55 U 08
4 reactions and 7 genes.

- (R)-5-Diphosphomevalonate + ATP -> ADP + CO2 + Isopentenyl diphosphate + phosphate in the cytosol. Diphosphomevalonate Decarboxylase, Cytosol, encoded by WP_000137618.1.
- Isopentenyl diphosphate <-> Dimethylallyl diphosphate in the cytosol. Isopentenyl-Diphosphate D-Isomerase (EC 5.3.3.2), encoded by WP_000133992.1 or SA55_RS10820.
- Farnesyl diphosphate <-> alpha-Farnesene + Diphosphate in the cytosol. (2E,6E)-farnesyl-diphosphate diphosphate-lyase(alpha-farnesene-forming), encoded by WP_000918457.1 or SA55_RS07460.
- ATP + (R)-mevalonate -> (R)-5-phosphonatomevalonate(3-) + ADP + H+ in the cytosol. Mevalonate Kinase (ATP) Cytosol, encoded by WP_001219283.1 or SA55_RS27405.